One subsystem of Gut microbiome atlas model msp_0814, a genome-scale metabolic model of Lachnoclostridium sp. An138 (metagenomic species pangenome msp_0814): 5 reactions.
The model file names no subsystems; reactions are grouped by the subsystem or pathway that their identifiers have in BiGG, VMH, KEGG or MetaCyc, so a group may be only a fragment of its pathway.

1. Isocitrate:NADP+ oxidoreductase (decarboxylating), EC 1.1.1.42
   NADP + Isocitrate => NADPH + CO2 + 2-Oxoglutarate  (cytosol)

2. glutathione hydralase (periplasmic), EC 2.3.2.2, 3.4.11.4
   H2O + GSH <=> L-Glutamate + Cys-Gly  (cytosol)

3. membrane alanyl aminopeptidase, EC 3.4.11.2, 3.4.11.1, 3.4.11.23, 3.4.13.3
   H2O + Cys-Gly <=> Glycine + L-Cysteine  (cytosol)

4. 2'-deoxyribonucleoside-diphosphate:tryparedoxin-disulfide, EC 1.17.4.1
   H2O + 2'-Deoxyribonucleoside diphosphate + Tryparedoxin disulfide => 2 H+ + Ribonucleoside diphosphate + Tryparedoxin  (cytosol)

5. 2'-deoxyribonucleoside-diphosphate:trypanothione-disulfide, EC 1.17.4.1
   TSH + Ribonucleoside diphosphate => H2O + TSST + 2'-Deoxyribonucleoside diphosphate  (cytosol)

Subsystem: Glutathione metabolism